chitin derivatives degradation in Akkermansia muciniphila
Subsystem of YL44 (AGStecher/OMM12-Resource), a genome-scale metabolic model of Akkermansia muciniphila. It holds 4 reactions and 2 genes.

- H2O + N-Acetyl-D-glucosamine 6-phosphate → Acetate + D-Glucosamine phosphate in the cytosol. N-Acetyl-D-glucosamine-6-phosphate amidohydrolase (EC 3.5.1.25, 3.5.1.80), encoded by QQR33100_1.
- H2O + N-Acetyl-D-galactosamine 6-phosphate ⇌ Acetate + D-Galactosamine 6-phosphate in the cytosol. N-Acetyl-D-galactosamine 6-phosphate amidohydrolase (EC 3.5.1.25, 3.5.1.80), encoded by QQR33100_1.
- H2O + D-Glucosamine phosphate → NH3 + D-fructose-6-phosphate in the cytosol. D-glucosamine-6-phosphate aminohydrolase (ketol isomerizing) (EC 3.5.99.6, 5.3.1.10), encoded by QQR33912_1.
- H2O + D-Glucosamine phosphate → NH3 + 6-O-phosphonato-beta-D-fructofuranose in the cytosol. D-glucosamine-6-phosphate aminohydrolase (ketol isomerizing) (EC 3.5.99.6, 5.3.1.10), encoded by QQR33912_1.

Genes: QQR33912_1, QQR33100_1